# Cardiolipin Biosynthesis CL(15:0/i-18:0/18:2(9Z,11Z)/a-25:0) (SMP0223335)

Organism: Homo sapiens
Category: Metabolite Pathway / Metabolic

## Summary
Cardiolipin (CL) is an important component of the inner mitochondrial membrane where it constitutes about 20% of the total lipid composition. It is essential for the optimal function of numerous enzymes that are involved in mitochondrial energy metabolism (Wikipedia). Cardiolipin biosynthesis occurs mainly in the mitochondria, but there also exists an alternative synthesis route for CDP-diacylglycerol that takes place in the endoplasmic reticulum. This second route may supplement this pathway. All membrane-localized enzymes are coloured dark green in the image. First, dihydroxyacetone phosphate (or glycerone phosphate) from glycolysis is used by the cytosolic enzyme glycerol-3-phosphate dehydrogenase [NAD(+)] to synthesize sn-glycerol 3-phosphate. Second, the mitochondrial outer membrane enzyme glycerol-3-phosphate acyltransferase esterifies an acyl-group to the sn-1 position of sn-glycerol 3-phosphate to form 1-acyl-sn-glycerol 3-phosphate (lysophosphatidic acid or LPA). Third, the enzyme 1-acyl-sn-glycerol-3-phosphate acyltransferase converts LPA into phosphatidic acid (PA or 1,2-diacyl-sn-glycerol 3-phosphate) by esterifying an acyl-group to the sn-2 position of the glycerol backbone. PA is then transferred to the inner mitochondrial membrane to continue cardiolipin synthesis. Fourth, magnesium-dependent phosphatidate cytidylyltransferase catalyzes the conversion of PA into CDP-diacylglycerol. Fifth, CDP-diacylglycerol--glycerol-3-phosphate 3-phosphatidyltransferase synthesizes phosphatidylglycerophosphate (PGP). Sixth, phosphatidylglycerophosphatase and protein-tyrosine phosphatase dephosphorylates PGP to form phosphatidylglycerol (PG). Last, cardiolipin synthase catalyzes the synthesis of cardiolipin by transferring a phosphatidyl group from a second CDP-diacylglycerol to PG. It requires a divalent metal cation cofactor.

## Proteins
Glycerol-3-phosphate dehydrogenase [NAD(+)], cytoplasmic (GPD1, P21695); 1-Acyl-sn-glycerol-3-phosphate acyltransferase epsilon (AGPAT5, Q9NUQ2); Phosphatidate cytidylyltransferase 2 (CDS2, O95674); CDP-diacylglycerol--glycerol-3-phosphate 3-phosphatidyltransferase, mitochondrial (PGS1, Q32NB8); Phosphatidylglycerophosphatase and protein-tyrosine phosphatase 1 (PTPMT1, Q8WUK0); Cardiolipin synthase (CRLS1, Q9UJA2); Glycerol-3-phosphate acyltransferase

## Genes in the diagram
GPAM

## Metabolites
CDP-DG(15:0/15:0); Coenzyme A; Cytidine monophosphate; Cytidine triphosphate; Dihydroxyacetone phosphate; Glycerol 3-phosphate; Hydrogen Ion; LysoPA(15:0/0:0); NAD; NADH; Oleoyl-CoA; PA(15:0/15:0); PG(16:0/16:0); PGP(15:0/15:0); Phosphate; Pyrophosphate; Tetradecanoyl-CoA ; Water

## Reactions among these elements
1. Dihydroxyacetone phosphate + NADH => Glycerol 3-phosphate + NAD; enzyme: Glycerol-3-phosphate dehydrogenase [NAD(+)], cytoplasmic (GPD1)
2. CDP-DG(15:0/15:0) + Glycerol 3-phosphate => PGP(15:0/15:0) + Cytidine monophosphate; enzyme: CDP-diacylglycerol--glycerol-3-phosphate 3-phosphatidyltransferase, mitochondrial

## References
PMID 16678169, PMID 21173190, PMID 22409430, PMID 18238778, PMID 24549054, PMID 7772607, PMID 14702039, PMID 17974005